Path2Models BMID000000140698: Terpenoid backbone biosynthesis
Organism: Blochmannia pennsylvanicus (strain BPEN)
14 reactions and 10 genes.
The model assigns no subsystems; reactions are grouped by the KEGG pathway of their KEGG reaction, so a group may be only a fragment of its pathway. Arrows are two-way because the pipeline did not curate directions.

reaction | equation | compartment | EC | gene rule | PMID
MNXR1819_i: 1-Deoxy-D-xylulose-5-phosphate pyruvate-lyase (carboxylating) | H(+) + pyruvate + D-glyceraldehyde 3-phosphate <=> CO(2) + 1-deoxy-D-xylulose 5-phosphate(2-) | intracellular | 2.2.1.7 | BPEN_244 | -
MNXR1818_i: 1-Deoxy-D-xylulose-5-phosphate isomeroreductase | H(+) + NADPH + 1-deoxy-D-xylulose 5-phosphate(2-) <=> 2-C-methyl-D-erythritol 4-phosphate(2-) + NADP(+) | intracellular | 1.1.1.267 | BPEN_283 | -
MNXR3483_i: CTP: 2-C-Methyl-D-erythritol 4-phosphate cytidylyltransferase | H(+) + diphosphate(3-) + 4-CDP-2-C-methyl-D-erythritol(2-) <=> H(+) + 2-C-methyl-D-erythritol 4-phosphate(2-) + CTP(3-) | intracellular | 2.7.7.60 | BPEN_171 | -
MNXR57608_i: dimethyallyl diphosphate:NADP+ oxidoreductase | Dimethylallyl diphosphate + H2O + NADP(+) <=> H(+) + NADPH + 1-hydroxy-2-methyl-2-(E)-butenyl 4-diphosphate | intracellular | 1.17.1.2 | BPEN_124 | -
MNXR57061_i: (E)-4-hydroxy-3-methylbut-2-en-1-yl-diphosphate:oxidized ferredoxin oxidoreductase (hydrating) | H(+) + 2-C-methyl-D-erythritol 2,4-cyclic diphosphate(2-) + 2 reduced ferredoxin <=> 2 oxidized ferredoxin + H2O + 1-hydroxy-2-methyl-2-(E)-butenyl 4-diphosphate | intracellular | 1.17.7.1 | BPEN_551 | -
MNXR55241_i: R08210 | Dimethylallyl diphosphate + H2O + NAD(+) <=> H(+) + NADH(2-) + 1-hydroxy-2-methyl-2-(E)-butenyl 4-diphosphate | intracellular | 1.17.1.2 | BPEN_124 | -
MNXR57060_i: isopentenyl-diphosphate:NAD(P)+ oxidoreductase | H2O + NADP(+) + Isopentenyl diphosphate <=> H(+) + NADPH + 1-hydroxy-2-methyl-2-(E)-butenyl 4-diphosphate | intracellular | 1.17.1.2 | BPEN_124 | -
MNXR55660_i: isopentenyl-diphosphate:NAD+ oxidoreductase | H2O + NAD(+) + Isopentenyl diphosphate <=> H(+) + NADH(2-) + 1-hydroxy-2-methyl-2-(E)-butenyl 4-diphosphate | intracellular | 1.17.1.2 | BPEN_124 | -
MNXR1102_i: ATP:4-(Cytidine 5'-diphospho)-2-C-methyl-D-erythritol 2-phosphotransferase | H(+) + 4-CDP-2-C-methyl-D-erythritol 2-phosphate + ADP <=> 4-CDP-2-C-methyl-D-erythritol(2-) + ATP | intracellular | 2.7.1.148 | BPEN_357 | -
MNXR3474_i: 2-Phospho-4-(cytidine 5'-diphospho)-2-C-methyl-D-erythritol CMP-lyase (cyclizing) | 4-CDP-2-C-methyl-D-erythritol 2-phosphate <=> 2-C-methyl-D-erythritol 2,4-cyclic diphosphate(2-) + CMP | intracellular | 4.6.1.12 | BPEN_172 | -
MNXR55238_i: GPPSYN-RXN | Dimethylallyl diphosphate + Isopentenyl diphosphate <=> Geranyl diphosphate + diphosphate(3-) | intracellular | 2.5.1.1, 2.5.1.10, 2.5.1.29 | BPEN_245 | -
MNXR55607_i: Geranyl-diphosphate:isopentenyl-diphosphate geranyltrans-transferase | Geranyl diphosphate + Isopentenyl diphosphate <=> diphosphate(3-) + Farnesyl diphosphate | intracellular | 2.5.1.1, 2.5.1.10, 2.5.1.29 | BPEN_245 | -
MNXR55990_i: (2E,6E)-farnesyl-diphosphate:isopentenyl-diphosphate cistransferase (adding 8 isopentenyl units) | Farnesyl diphosphate + 8 Isopentenyl diphosphate <=> 8 diphosphate(3-) + Undecaprenyl diphosphate | intracellular | 2.5.1.31 | BPEN_284 | -
MNXR55805_i: (2E,6E)-farnesyl-diphosphate:isopentenyl-diphosphate farnesyltranstransferase (adding 5 isopentenyl units) | Farnesyl diphosphate + 5 Isopentenyl diphosphate <=> 5 diphosphate(3-) + all-trans-Octaprenyl diphosphate | intracellular | 2.5.1.90 | BPEN_095 | -

Genes: BPEN_244, BPEN_283, BPEN_171, BPEN_357, BPEN_172, BPEN_551, BPEN_124, BPEN_245, BPEN_284, BPEN_095